C_comes_ATCC27758 (cumbof/muODE): inosine 5'-phosphate degradation
Organism: an organism or community that the file does not name
13 reactions and 2 genes.

reaction | equation | compartment | EC | gene rule | PMID
rxn00834_c0: IMP:NAD+ oxidoreductase | H2O + NAD + IMP ⇌ H+ + NADH + XMP | cytosol | 1.1.1.205 | NZ_DS499543_1_52 | -
rxn01138_c0: Adenosine:phosphate alpha-D-ribosyltransferase | Phosphate + Adenosine ⇌ Ribose 1-phosphate + Adenine | cytosol | 2.4.2.1 | NZ_DS499549_1_29 | -
rxn01859_c0: Deoxyadenosine:orthophosphate ribosyltransferase | Phosphate + Deoxyadenosine ⇌ Adenine + deoxyribose-1-phosphate | cytosol | 2.4.2.1 | NZ_DS499549_1_29 | -
rxn01446_c0: Deoxyguanosine:orthophosphate ribosyltransferase | Phosphate + Deoxyguanosine ⇌ Guanine + deoxyribose-1-phosphate | cytosol | 2.4.2.1 | NZ_DS499549_1_29 | -
rxn01548_c0: guanosine:phosphate alpha-D-ribosyltransferase | Phosphate + Guanosine ⇌ Ribose 1-phosphate + Guanine | cytosol | 2.4.2.1 | NZ_DS499549_1_29 | -
rxn01358_c0: inosine:phosphate alpha-D-ribosyltransferase | Phosphate + Inosine ⇌ Ribose 1-phosphate + HYXN | cytosol | 2.4.2.1 | NZ_DS499549_1_29 | -
rxn01985_c0: Deoxyinosine:orthophosphate ribosyltransferase | Phosphate + Deoxyinosine ⇌ HYXN + deoxyribose-1-phosphate | cytosol | 2.4.2.1 | NZ_DS499549_1_29 | -
rxn01799_c0: deoxyuridine:orthophosphate 2-deoxy-D-ribosyltransferase | Phosphate + Deoxyuridine ⇌ Uracil + deoxyribose-1-phosphate | cytosol | 2.4.2.3, 2.4.2.2 | NZ_DS499549_1_29 | -
rxn01684_c0: purine-nucleoside:phosphate ribosyltransferase | Phosphate + Nebularine ⇌ Ribose 1-phosphate + Purine | cytosol | 2.4.2.1 | NZ_DS499549_1_29 | -
rxn01646_c0: N-Ribosylnicotinamide:orthophosphate ribosyltransferase | Phosphate + N-Ribosylnicotinamide → H+ + Ribose 1-phosphate + Nicotinamide | cytosol | 2.4.2.1 | NZ_DS499549_1_29 | -
rxn01647_c0: Nicotinate D-ribonucleoside:orthophosphate ribosyltransferase | Phosphate + Nicotinate D-ribonucleoside → H+ + Ribose 1-phosphate + Niacin | cytosol | 2.4.2.1 | NZ_DS499549_1_29 | -
rxn01649_c0: Xanthosine:orthophosphate ribosyltransferase | Phosphate + Xanthosine → Ribose 1-phosphate + XAN | cytosol | 2.4.2.1 | NZ_DS499549_1_29 | -
rxn11768_c0: 6-thioinosine 5'-monophosphate:NAD+ oxidoreductase | H2O + NAD + 6-Thioinosine 5'-monophosphate ⇌ H+ + NADH + 6-Thioxanthine 5'-monophosphate | cytosol | 1.1.1.205 | NZ_DS499543_1_52 | -